One subsystem of SRR9206127.asm1 (Gibbons-Lab/2021_microbiome_course_data), a genome-scale metabolic model of an organism or community that the file does not name: 23 reactions and 12 genes.
The model file names no subsystems; reactions are grouped by the subsystem or pathway that their identifiers have in BiGG, VMH, KEGG or MetaCyc, so a group may be only a fragment of its pathway.

1. Homoserine O trans acetylase, EC 2.3.1.31
   Acetyl-CoA + L-Homoserine → O Acetyl L homoserine + CoA  (cytosol)
   Genes: k141_38_126 or k141_38_127

2. O acetylhomoserine  thiol  lyase, EC 2.5.1.49
   O Acetyl L homoserine + Methanethiol → Acetate + H+ + L-Methionine  (cytosol)
   Genes: k141_38_126 or (k141_1_90 and k141_38_126)

3. HCYSS2
   Acetate + H+ + L-Homocysteine + Sulfite + Oxidized thioredoxin → O Acetyl L homoserine + Reduced thioredoxin + Thiosulfate  (cytosol)
   Genes: k141_38_126

4. O acetylhomoserine  thiol  lyase, EC 2.5.1.49
   O Acetyl L homoserine + Hydrogen sulfide → Acetate + H+ + L-Homocysteine  (cytosol)
   Genes: k141_38_126

5. Metb1 (rev), EC 2.5.1.48
   O Acetyl L homoserine + L-Cysteine ⇌ Acetate + L-Cystathionine + H+  (cytosol)
   Genes: k141_38_126

6. Cystathionine g lyase, EC 4.4.1.1
   L-Cystathionine + H2O → 2-Oxobutanoate + L-Cysteine + Ammonium  (cytosol)
   Genes: k141_38_126

7. O-succinylhomoserine lyase (L-cysteine), EC 2.5.1.48
   L-Cysteine + O-Succinyl-L-homoserine → L-Cystathionine + H+ + Succinate  (cytosol)
   Genes: k141_38_126

8. Cystathionine b-lyase, EC 4.4.1.8
   L-Cystathionine + H2O → L-Homocysteine + Ammonium + Pyruvate  (cytosol)
   Genes: k141_38_126 or k141_49_24

9. Adenosylhomocysteinase, EC 3.3.1.1
   S-Adenosyl-L-homocysteine + H2O ⇌ Adenosine + L-Homocysteine  (cytosol)
   Genes: k141_60_53

10. Cystathionine beta synthase, EC 4.2.1.22
   L-Homocysteine + L-Serine → L-Cystathionine + H2O  (cytosol)
   Genes: k141_1_90

11. Homocysteine S-methyltransferase, EC 2.1.1.10
   S-Adenosyl-L-methionine + L-Homocysteine → S-Adenosyl-L-homocysteine + H+ + L-Methionine  (cytosol)
   Genes: k141_42_56 or k141_56_46

12. Cytosine 5 methyltransferase, EC 2.1.1.37
   S-Adenosyl-L-methionine + Cytosine ⇌ 5-Methylcytosine + S-Adenosyl-L-homocysteine + H+  (cytosol)
   Genes: k141_38_96

13. Methionine adenosyltransferase, EC 2.5.1.6
   ATP + H2O + L-Methionine → S-Adenosyl-L-methionine + Phosphate + Diphosphate  (cytosol)
   Genes: k141_24_3

14. Methionine g lyase, EC 4.4.1.11
   H2O + L-Methionine → 2-Oxobutanoate + Methanethiol + Ammonium  (cytosol)
   Genes: k141_38_126

15. Methionine oxidation (spontaneous)
   Hydrogen peroxide + L-Methionine → H2O + L-Methionine Sulfoxide  (cytosol)
   Genes: none (spontaneous)

16. L-methionine-S-oxide reductase, EC 1.8.4.13, 1.8.4.14
   L-Methionine Sulfoxide + Reduced thioredoxin → H2O + L-Methionine + Oxidized thioredoxin  (cytosol)
   Genes: k141_38_36 or k141_49_17 or (k141_38_36 and k141_49_17)

17. Methionine oxidation 2 (spontaneous)
   Hydrogen peroxide + L-Methionine → H2O + L-methionine-R-sulfoxide  (cytosol)
   Genes: none (spontaneous)

18. L-methionine-R-sulfoxide reductase, EC 1.8.4.14
   L-methionine-R-sulfoxide + Reduced thioredoxin → H2O + L-Methionine + Oxidized thioredoxin  (cytosol)
   Genes: k141_38_36 or k141_49_17 or (k141_38_36 and k141_49_17)

19. MS_1
   L-Homocysteine + 5 Methyltetrahydropteroyltri L glutamate C25H36N8O12 ⇌ Tetrahydropteroyltri L glutamate C24H34N8O12 + L-Methionine  (cytosol)
   Genes: k141_49_58

20. Methionine synthase, EC 2.1.1.13
   5-Methyltetrahydrofolate + L-Homocysteine → H+ + L-Methionine + 5,6,7,8-Tetrahydrofolate  (cytosol)
   Genes: k141_56_46

21. O succinylhomoserine lyase  H2S, EC 2.5.1.-, 2.5.1.48
   Hydrogen sulfide + O-Succinyl-L-homoserine ⇌ L-Homocysteine + Succinate + H+  (cytosol)
   Genes: k141_38_126

22. O-succinylhomoserine lyase (H2S), EC 2.5.1.-, 2.5.1.48
   Hydrogen sulfide + O-Succinyl-L-homoserine ⇌ H+ + L-Homocysteine + Succinate  (cytosol)
   Genes: k141_38_126

23. O succinylhomoserine lyase  elimination   reversible, EC 2.5.1.48, 4.2.99.9
   H2O + O-Succinyl-L-homoserine → 2-Oxobutanoate + H+ + Ammonium + Succinate  (cytosol)
   Genes: k141_38_126

Genes: k141_60_53, k141_38_126, k141_1_90, k141_49_24, k141_38_96, k141_42_56, k141_56_46, k141_38_127, k141_24_3, k141_38_36, k141_49_17, k141_49_58

Subsystem: Methionine Metabolism